One subsystem of AGORA2 Clostridium botulinum H04402 065, a genome-scale metabolic model of Clostridium botulinum H04402 065, version 2.01: 21 reactions and 15 genes.

reaction | equation | compartment | EC | gene rule | PMID
2-Deoxy-D-glucose 6-phosphate phosphohydrolase | 2-Deoxy-D-glucose 6-phosphate + H2O ⇌ 2-deoxy-D-glucose + H+ + phosphate | cytosol | 3.1.3.68 | WP_014522009.1 | -
Alpha-Amylase, Extracellular (Strch1 -> Strch2) | 8 H2O + starch, structure 1 (1,6-{7[1,4-Glc], 4[1,4-Glc]}) → 8 D-glucose + starch, structure 2 (1,6-{2[1,4-Glc], [1,4-Glc]}) | extracellular space | - | - | -
Oligo-1, 6-Glucosidase (Strch2 ->Strch3), Extracellular | H2O + starch, structure 2 (1,6-{2[1,4-Glc], [1,4-Glc]}) → D-glucose + Maltose | extracellular space | - | - | -
1,4-beta-D-Glucan glucohydrolase | cellobiose + H2O → 2 D-glucose | cytosol | 3.2.1.21 | H04402_RS04725 | -
beta-glucosidase (methyl-alpha-D-glucoside) | H2O + alpha-Methyl-D-glucoside ⇌ D-glucose + methanol | cytosol | 3.2.1.21 | H04402_RS04725 | -
beta-glucosidase | H2O + beta-Methylglucoside ⇌ D-glucose + methanol | cytosol | 3.2.1.21 | H04402_RS04725 | -
Sucrose:sucrose 1F-beta-D-fructosyltransferase | 2 Sucrose ⇌ 1F-beta-D-Fructosylsucrose + D-glucose | cytosol | - | H04402_RS07335 or WP_003358800.1 | -
Maltodextrin glucosidase (dextrin) | Dextrin + 5 H2O → 6 D-glucose | cytosol | 3.2.1.20 | WP_014520660.1 | -
beta-fructofuranosidase | H2O + Sucrose 6-phosphate → D-Fructose + D-Glucose 6-phosphate | cytosol | 3.2.1.26 | - | -
3 phospho D glyceroyl phosphate alpha D glucose 1 phosphate 6 phosphotransferase | 3-Phospho-D-glyceroyl phosphate + D-Glucose 1-phosphate → 3-Phospho-D-glycerate + Alpha-D-Glucose 1,6-bisphosphate | cytosol | - | H04402_RS16995 | -
D Glucose 1 phosphate D glucose 1 phosphate 6 phosphotransferase irreversible | 2 D-Glucose 1-phosphate + H+ → Alpha-D-Glucose 1,6-bisphosphate + D-glucose | cytosol | - | WP_014519586.1 | -
Isomaltose 6-alpha-D-glucanohydrolase | H2O + Isomaltose, Brachiose → 2 D-glucose | cytosol | 3.2.1.10 | WP_014520660.1 | -
maltose-6-phosphate hydrolase | H2O + Maltose 6-phosphate → D-Glucose 6-phosphate + D-glucose | cytosol | 3.2.1.122 | H04402_RS01515 or WP_011948070.1 or H04402_RS01570 or H04402_RS01465 | -
Maltodextrin glucosidase (maltoheptaose) | H2O + maltoheptaose → D-glucose + Maltohexaose | cytosol | 3.2.1.1 | WP_014520660.1 | -
Maltodextrin glucosidase (maltohexaose) | H2O + Maltohexaose → D-glucose + maltopentaose | cytosol | 3.2.1.1 | WP_014520660.1 | -
Maltodextrin glucosidase (maltopentaose) | H2O + maltopentaose → D-glucose + Maltotetraose | cytosol | 3.2.1.1 | WP_014520660.1 | -
Maltodextrin glucosidase (maltotetraose) | H2O + Maltotetraose → D-glucose + maltotriose | cytosol | 3.2.1.1 | WP_014520660.1 | -
Maltodextrin Glucosidase (Maltotriose) | H2O + maltotriose → D-glucose + Maltose | cytosol | 3.2.1.20 | WP_014520660.1 | -
Alpha-Glucosidase | H2O + Maltose → 2 D-glucose | cytosol | 3.2.1.20 | WP_014520660.1 or H04402_RS08260 | -
maltose O-acetyltransferase | Acetyl-CoA + Maltose ⇌ Acetyl-maltose + CoA | cytosol | 2.3.1.79 | H04402_RS05915 or WP_014520314.1 | -
trehalose-6-phosphate hydrolase | H2O + alpha,alpha-Trehalose 6-phosphate → D-Glucose 6-phosphate + D-glucose | cytosol | 3.2.1.93 | H04402_RS09825 | -

Genes: WP_014522009.1, H04402_RS04725, WP_014520660.1, H04402_RS16995, WP_014519586.1, H04402_RS08260, H04402_RS01515, WP_011948070.1, H04402_RS01570, H04402_RS01465, H04402_RS05915, WP_014520314.1, H04402_RS07335, WP_003358800.1, H04402_RS09825

Subsystem: Starch and sucrose metabolism